Vitamin A metabolism in Actinobacillus pleuropneumoniae S8
Subsystem of AGORA2 Actinobacillus pleuropneumoniae S8, a genome-scale metabolic model of Actinobacillus pleuropneumoniae S8, version 2.01. It holds 4 reactions and 5 genes.

- NAD+ + All-trans-Retinol ⇌ H+ + NADH + All-trans-Retinal in the cytosol. Retinol Dehydrogenase (All-Trans) (EC 1.1.1.1, 1.1.1.105), encoded by B838_RS0106010 or B838_RS0101675.
- All-trans-Retinol ⇌ 11-cis-retinol in the cytosol. Retinol Isomerase (11-Cis) (EC 5.2.1.7), encoded by tpiA.
- Palmitoyl-CoA (n-C16:0CoA) + 11-cis-retinol ⇌ 11-Cis-Retinyl-Palmitate + CoA in the cytosol. Long-Chain-Alcohol O-Fatty-Acyltransferase (EC 2.3.1.75, 2.3.1.76, 2.3.1.135), encoded by WP_005604046.1 or B838_RS0107050.
- Acyl coenzyme A + All-trans-Retinol ⇌ Retinyl Ester + CoA + H+ in the cytosol. Acyl-CoA:retinol O-acyltransferase, encoded by B838_RS0107050 or WP_005604046.1.

Genes: WP_005604046.1, B838_RS0107050, B838_RS0106010, B838_RS0101675, tpiA